Path2Models BMID000000140857: Fatty acid degradation
Organism: Lactococcus lactis subsp. lactis (strain IL1403)
3 reactions and 5 genes.
The model assigns no subsystems; reactions are grouped by the KEGG pathway of their KEGG reaction, so a group may be only a fragment of its pathway. Arrows are two-way because the pipeline did not curate directions.

1. butanoyl-CoA:acetyl-CoA C-butanoyltransferase (MNXR343_i), EC 2.3.1.155, 2.3.1.16, 2.3.1.9
   CoA + 3-oxohexanoyl-CoA ⇌ acetyl-CoA(4-) + butanoyl-CoA  (intracellular)
   Genes: L11745 or L25946
   KEGG R01177

2. Acetyl-CoA:acetyl-CoA C-acetyltransferase (MNXR341_i), EC 2.3.1.16, 2.3.1.9
   CoA + acetoacetyl-CoA(4-) ⇌ 2 acetyl-CoA(4-)  (intracellular)
   Genes: L11745 or L25946
   KEGG R00238

3. primary_alcohol:NAD+ oxidoreductase (MNXR5765_i), EC 1.1.1.1, 1.1.1.71
   H(+) + NADH(2-) + aldehyde ⇌ NAD(+) + a primary alcohol  (intracellular)
   Genes: L13145 or L190278 or L55758
   KEGG R00623, R07326